EMBL GEMs Cryptobacterium curtum DSM 15641: genome-scale metabolic model of Cryptobacterium curtum DSM 15641
Built automatically with CarveMe from the RefSeq genome (Machado et al. 2018, PMID 30192979).

The model has 975 reactions, 763 metabolites and 340 genes. Metabolites by compartment: cytosol 579, extracellular space 93, periplasm 91.
The model file names no subsystems; reactions are grouped by the subsystem or pathway that their identifiers have in BiGG, VMH, KEGG or MetaCyc, so a group may be only a fragment of its pathway.

Subsystems (reactions, genes):
- Cell Envelope Biosynthesis: 100, 26
- Exchange and demand reactions: 95, 0
- Cofactor and Prosthetic Group Biosynthesis: 92, 65
- Glycerophospholipid metabolism: 84, 8
- Nucleotide Salvage Pathway: 72, 27
- Transport, Inner Membrane: 64, 17
- Transport: 51, 41
- Membrane Lipid Metabolism: 37, 9
- Alternate Carbon Metabolism: 33, 28
- Transport, extracellular: 29, 13
- Transport, Outer Membrane Porin: 23, 0
- Inorganic Ion Transport and Metabolism: 22, 9
- Purine and Pyrimidine Biosynthesis: 21, 20
- Valine, leucine, and isoleucine metabolism: 17, 12
- Tyrosine, Tryptophan, and Phenylalanine Metabolism: 15, 20
- Glycolysis / Gluconeogenesis: 14, 11
- Threonine and Lysine Metabolism: 13, 11
- Methionine Metabolism: 10, 4
- Reactions with no subsystem: 10, 8
- Folate Metabolism: 10, 6
- Alanine and Aspartate Metabolism: 8, 6
- Oxidative Phosphorylation: 8, 4
- Pentose phosphate pathway: 7, 5
- Pyruvate metabolism: 5, 3
- Citric Acid Cycle: 5, 3
- Cysteine Metabolism: 5, 5
- Transport, Outer Membrane: 5, 0
- Glycine and Serine Metabolism: 5, 3
- Glutamate metabolism: 5, 4
- Purine metabolism: 4, 1
- Fatty acid activation: 4, 2
- Lipopolysaccharide Biosynthesis / Recycling: 4, 0
- Arginine and proline metabolism: 3, 2
- Fatty Acid Degradation: 3, 4
- Nucleotide Metabolism: 3, 3
- Nitrogen metabolism: 3, 1
- Amino acids and related molecules: 3, 1
- Valine, leucine and isoleucine degradation: 3, 0
- Fatty Acid Metabolism: 3, 0
- Central Metabolism: 3, 4
- Glyoxylate and dicarboxylate metabolism: 3, 0
- Glycine, serine, alanine, and threonine metabolism: 3, 2
- Energy Metabolism: 3, 2
- NAD Metabolism: 3, 2
- Amino Acid Metabolism: 3, 4
- Nucleotides: 2, 1
- Tryptophan metabolism: 2, 2
- Aromatic Compound degradation: 2, 0
- Vitamins and Cofactor Biosynthesis: 2, 2
- Pyrimidine metabolism: 2, 1
- Phosphate and sulfur: 2, 0
- Methylglyoxal Metabolism: 2, 2
- Calvin cycle/Pentose phosphate pathway: 2, 0
- Nitrite metabolism: 2, 2
- Histidine metabolism: 2, 1
- Biomass and maintenance functions: 2, 3
- Respiration: 2, 2
- Nucleotides and nucleic acids: 2, 1
- Ubiquinone and other terpenoid-quinone biosynthesis: 1, 1
- Aminosugars metabolism: 1, 1
- Propanoate metabolism: 1, 1
- Pyruvate Met: 1, 0
- IMP Biosynthesis: 1, 1
- Murein Recycling: 1, 1
- Stickland Reaction: 1, 0
- Glycerolipid metabolism: 1, 0
- Carbohydrates and related molecules: 1, 0
- Sulfur metabolism: 1, 0
- ARG transport: 1, 1
- Secondary transporters: 1, 0
- Fructose and mannose metabolism: 1, 1
- Methane metabolism: 1, 2
- Wood Ljungadhl Pathway: 1, 2
- Membrane bioenergetics: 1, 0
- Glucan Metabolism: 1, 0
- Putative Transporters: 1, 0
- Glutathione metabolism: 1, 1
- Lipids: 1, 0
- Butanoate metabolism: 1, 1
- Citrate cycle (TCA cycle): 1, 1
- ICIT transport: 1, 0
- Nicotinate and nicotinamide metabolism: 1, 1
- Nitrate Reduction Pathway: 1, 0
- Photorespiration/Glyoxylate Degredation: 1, 1
- Folate biosynthesis: 1, 0
- TCA cycle: 1, 3
- Anaplerotic Reactions: 1, 2
- Carbon fixation: 1, 0
- Alanine, aspartate and glutamate metabolism: 1, 1
- Cofactor and Prosthetic Group Metabolism: 1, 2
- Thiamine metabolism: 1, 0

Biomass reaction Biomass reaction: 0.000215957 10-Formyltetrahydrofolate + 0.497466 L-Alanine + 0.000215957 S-Adenosyl-L-methionine + 0.286451 L-Arginine + 0.233442 L-Asparagine + 0.233442 L-Aspartate + 52.4155 ATP + 0.00504062 Calcium + 0.00504062 Chloride + 0.000557809 Coenzyme A + 9.68419e-05 Co2+ + 0.129292 CTP + 0.000686609 Cu2+ + 0.0886878 L-Cysteine + 0.0253397 DATP + 0.0261638 DCTP + 0.0261638 DGTP + 0.0253397 DTTP + 0.000215957 Flavin adenine dinucleotide oxidized + 0.00650293 Fe2+ + 0.00756142 Fe3+ + 0.254849 L-Glutamine + 0.254849 L-Glutamate + 0.59329 Glycine + 0.208303 GTP + 47.0666 H2O + 0.0917461 L-Histidine + 0.281354 L-Isoleucine + 0.189029 Potassium + 0.436303 L-Leucine + 0.332324 L-Lysine + 0.148832 L-Methionine + 0.00840103 Magnesium + 0.000215957 5,10-Methylenetetrahydrofolate + 0.000669178 Mn2+ + 9.68419e-05 Menaquinol 8 + 0.00177318 Nicotinamide adenine dinucleotide + 0.000432883 Nicotinamide adenine dinucleotide phosphate + 0.179414 L-Phenylalanine + 0.214074 L-Proline + 0.000215957 Pyridoxal 5'-phosphate + 0.000215957 Riboflavin + 0.208977 L-Serine + 0.004201 Sulfate + 0.000215957 5,6,7,8-Tetrahydrofolate + 0.000215957 Thiamine diphosphate + 0.245675 L-Threonine + 0.0550478 L-Tryptophan + 0.133541 L-Tyrosine + 0.0968419 Undecaprenyl-diphospho-N-acetylmuramoyl-(N-acetylglucosamine)-L-ala-D-glu-meso-2,6-diaminopimeloyl-D-ala-D-ala + 0.139553 UTP + 0.409798 L-Valine + 0.000330231 Zinc => 52.2462 ADP + 52.2462 H+ + 52.242 Phosphate + 0.749462 Diphosphate